Arginine and proline metabolism in Vibrio cholerae O1 biovar El Tor str N16961
Subsystem of AGORA2 Vibrio cholerae O1 biovar El Tor str N16961, a genome-scale metabolic model of Vibrio cholerae O1 biovar El Tor str N16961, version 2.01. It holds 22 reactions and 19 genes.

1. 5-deoxyadenosine nuclosidase (5DOAN)
   5-Deoxyadenosine + Water => 5-deoxyribose + Adenine  (cytosol)

2. acetylglutamate kinase (ACGK), EC 2.7.2.8
   N-acetyl-L-glutamate(2-) + ATP => N-acetyl-L-gamma-glutamyl phosphate(3-) + ADP  (cytosol)
   Genes: VC2643

3. acetylornithine transaminase (ACOTA), EC 2.6.1.11
   N(2)-acetyl-L-ornithine + 2-Oxoglutarate <=> 2-acetamido-5-oxopentanoate + L-glutamate  (cytosol)
   Genes: VC2618

4. glutamate 5-kinase (GLU5K), EC 2.7.2.11
   ATP + L-glutamate => ADP + L-Glutamate 5-phosphate  (cytosol)
   Genes: VC2274

5. Glutamate-5-semialdehyde dehydrogenase, reversible (G5SDr), EC 1.2.1.41
   L-Glutamate 5-phosphate + proton + Nicotinamide adenine dinucleotide phosphate - reduced <=> L-Glutamate 5-semialdehyde + Nicotinamide adenine dinucleotide phosphate + hydrogenphosphate  (cytosol)
   Genes: VC2273

6. allophanate hydrolase (ALPHNH), EC 3.5.1.54
   Allophanate + Water + 3 proton => 2 Carbon dioxide + 2 Ammonium  (cytosol)
   Genes: VCA0778 and VCA0777

7. Arginine deiminase (ARGDA), EC 3.5.3.6
   L-arginine + Water => L-citrulline + Ammonium  (cytosol)
   Genes: VC0423

8. arginine decarboxylase (ARGDC), EC 4.1.1.19
   L-arginine + proton => agmatinium(2+) + Carbon dioxide  (cytosol)
   Genes: VCA0815

9. agmatinase (AGMT), EC 3.5.3.11
   agmatinium(2+) + Water => Putrescine + Urea  (cytosol)
   Genes: VCA0814

10. Arginine succinyltransferase (AST), EC 2.3.1.109
   L-arginine + Succinyl-CoA => Coenzyme A + proton + N2-Succinyl-L-arginine  (cytosol)
   Genes: VC2617

11. L-Erythro-4-Hydroxyglutamate:2-Oxoglutarate Aminotransferase (EHGLAT), EC 2.6.1.1
   2-Oxoglutarate + erythro-4-hydroxy-L-glutamate(1-) => 4-hydroxy-2-oxoglutarate(2-) + L-glutamate  (cytosol)
   Genes: VCA0513 or VC1293

12. 2-dehydro-3-deoxy-phosphogluconate aldolase (DDPGA), EC 4.1.2.14
   4-hydroxy-2-oxoglutarate(2-) <=> glyoxylate + Pyruvate  (cytosol)
   Genes: VC0285 and VC0285

13. methylthioadenosine nucleosidase (MTAN), EC 3.2.2.16
   5-Methylthioadenosine + Water => 5-Methylthio-D-ribose + Adenine  (cytosol)
   Genes: VC2379 and VC2379

14. L-ProlineNADP+ 5-oxidoreductase (P5CRyr), EC 1.5.1.2
   Nicotinamide adenine dinucleotide phosphate + L-proline <=> 1-Pyrroline-5-carboxylate + 2 proton + Nicotinamide adenine dinucleotide phosphate - reduced  (cytosol)
   Genes: VC0460

15. L-ProlineNAD+ 5-Oxidoreductase (PRO1x), EC 1.5.1.2, 1.5.99.8
   Nicotinamide adenine dinucleotide + L-proline => 1-Pyrroline-5-carboxylate + 2 proton + Nicotinamide adenine dinucleotide - reduced  (cytosol)
   Genes: VC0460

16. Proline Dehydrogenase (PROD2), EC 1.5.-.-, 1.5.99.8
   Flavin adenine dinucleotide oxidized + L-proline => 1-Pyrroline-5-carboxylate + Flavin adenine dinucleotide reduced + proton  (cytosol)
   Genes: VCA1073

17. Proline dehydrogenase (trans-4-Hydroxy-L-proline) (PROD3), EC 1.5.99.8
   trans-4-hydroxy-L-proline + Flavin adenine dinucleotide oxidized <=> L-1-Pyrroline-3-hydroxy-5-carboxylate + Flavin adenine dinucleotide reduced + proton  (cytosol)
   Genes: VCA1073

18. Succinylornithine transaminase (SOTA), EC 2.6.1.81
   2-Oxoglutarate + N2-Succinyl-L-ornithine => L-glutamate + N2-Succinyl-L-glutamate 5-semialdehyde  (cytosol)
   Genes: VC2618

19. Succinylglutamic semialdehyde dehydrogenase (SGSAD), EC 1.2.1.71
   Water + Nicotinamide adenine dinucleotide + N2-Succinyl-L-glutamate 5-semialdehyde => 2 proton + Nicotinamide adenine dinucleotide - reduced + N2-Succinyl-L-glutamate  (cytosol)
   Genes: VC2616

20. Succinylglutamate desuccinylase (SGDS), EC 3.5.1.96
   Water + N2-Succinyl-L-glutamate => L-glutamate + Succinate  (cytosol)
   Genes: VC1242

21. Spermidine acetyltransferase (SPMDAT1), EC 2.3.1.57
   Acetyl-CoA + Spermidine => N(1)-acetylspermidinium(2+) + Coenzyme A + proton  (cytosol)
   Genes: VCA0947

22. Spermidine acetyltransferase (N8) (SPMDAT2), EC 2.3.1.57, 2.6.1.29
   Acetyl-CoA + Spermidine => Coenzyme A + proton + N(8)-acetylspermidinium(2+)  (cytosol)
   Genes: VCA0947